Lactobacillus paracasei subsp. paracasei DSM 5622 (Tjmoutinho/Lactobacillus): Cysteine and methionine metabolism
Organism: Lacticaseibacillus paracasei subsp. paracasei ATCC 25302 = DSM 5622 = JCM 8130
10 reactions and 12 genes.
The model file names no subsystems; reactions are grouped by the subsystem or pathway that their identifiers have in BiGG, VMH, KEGG or MetaCyc, so a group may be only a fragment of its pathway.

1. Methylthioadenosine methylthioribohydrolase, EC 3.2.2.16, 3.2.2.9
   H2O + 5-Methylthioadenosine ⇌ Adenine + 5-Methylthio-D-ribose  (cytosol)
   Genes: 1423829_._3_._peg_._2437 and 1423829_._3_._peg_._2437

2. S-Adenosyl-L-homocysteine homocysteinylribohydrolase, EC 3.2.2.9
   H2O + S-Adenosyl-homocysteine ⇌ Adenine + S-Ribosylhomocysteine  (cytosol)
   Genes: 1423829_._3_._peg_._2437 and 1423829_._3_._peg_._2437

3. 3-Mercaptolactate:NAD+ oxidoreductase, EC 1.1.1.27
   NAD + 3-Mercaptolactate ⇌ NADH + H+ + Mercaptopyruvate  (cytosol)
   Genes: 1423829_._3_._peg_._1058 or 1423829_._3_._peg_._2414 or 1423829_._3_._peg_._904 or 1423829_._3_._peg_._999

4. S-Adenosyl-L-homocysteine hydrolase, EC 3.3.1.1
   H2O + S-Adenosyl-homocysteine ⇌ Homocysteine + Adenosine  (cytosol)
   Genes: 1423829_._3_._peg_._2168

5. 5-Methyltetrahydropteroyltri-L-glutamate:L-homocysteine S-methyltransferase, EC 2.1.1.14
   Homocysteine + 5-Methyltetrahydropteroyltri-L-glutamate ⇌ L-Methionine + Tetrahydropteroyltri-L-glutamate  (cytosol)
   Genes: 1423829_._3_._peg_._894

6. ATP:L-methionine S-adenosyltransferase, EC 2.5.1.6
   H2O + ATP + L-Methionine → Phosphate + PPi + S-Adenosyl-L-methionine + H+  (cytosol)
   Genes: 1423829_._3_._peg_._1500

7. 5-Methyltetrahydrofolate:L-homocysteine S-methyltransferase, EC 2.1.1.13
   Homocysteine + 5-Methyltetrahydrofolate → L-Methionine + Tetrahydrofolate  (cytosol)

8. Succinyl-CoA:L-homoserine O-succinyltransferase, EC 2.3.1.46
   Succinyl-CoA + L-Homoserine → CoA + O-Succinyl-L-homoserine  (cytosol)
   Genes: 1423829_._3_._peg_._2284

9. O3-acetyl-L-serine:hydrogen-sulfide 2-amino-2-carboxyethyltransferase, EC 2.5.1.47, 2.5.1.65
   H2S + O-Acetyl-L-serine → Acetate + L-Cysteine  (cytosol)
   Genes: 1423829_._3_._peg_._2285

10. L-Cysteine hydrogen-sulfide-lyase (deaminating; pyruvate-forming), EC 4.1.99.1, 4.4.1.1, 4.4.1.28
   H2O + L-Cysteine → NH3 + Pyruvate + H+ + H2S  (cytosol)
   Genes: 1423829_._3_._peg_._1823 or 1423829_._3_._peg_._1516